blankName (saracardoso/Metabolic_Models): Peptide metabolism (part 1 of 2)
Organism: Homo sapiens
242 reactions.

1. Metabolism (Formation/Degradation) of AlaArgCys (MAR10981)
   2 H2O + Alanyl-Arginyl-Cysteine => alanine + arginine + cysteine  (cytosol) Closed in the default model.

2. Metabolism (Formation/Degradation) of ArgAlaAla (MAR10987)
   arginine + D-alanyl-D-alanine => H2O + Arginyl-Alanyl-Alanine  (cytosol)
   MetaNetX MNXR154704 Closed in the default model.

3. Metabolism (Formation/Degradation) of ArgGlyGly (MAR10997)
   arginine + Glycyl-Glycine => H2O + Arginyl-Glycyl-Glycine  (cytosol) Closed in the default model.

4. Metabolism (Formation/Degradation) of AlaArgGly (MAR10982)
   2 H2O + Alanyl-Arginyl-Glycine => alanine + arginine + glycine  (cytosol) Closed in the default model.

5. Metabolism (Formation/Degradation) of AlaAsnLeu (MAR10983)
   2 H2O + Alanyl-Asparaginyl-Leucine => alanine + asparagine + leucine  (cytosol) Closed in the default model.

6. Metabolism (Formation/Degradation) of AlaGlyLys (MAR10984)
   2 H2O + Alanyl-Glycyl-Lysine => alanine + glycine + lysine  (cytosol) Closed in the default model.

7. Metabolism (Formation/Degradation) of AlaHisAla (MAR10985)
   2 H2O + Alanyl-Histidyl-Alanine => 2 alanine + histidine  (cytosol) Closed in the default model.

8. Metabolism (Formation/Degradation) of AlaLysThr (MAR10986)
   2 H2O + Alanyl-Lysine-Threonine => alanine + lysine + threonine  (cytosol) Closed in the default model.

9. Metabolism (Formation/Degradation) of ArgAlaPhe (MAR10988)
   2 H2O + Arginyl-Alanine-Phenylalanine => alanine + arginine + phenylalanine  (cytosol) Closed in the default model.

10. Metabolism (Formation/Degradation) of ArgAlaThr (MAR10989)
   2 H2O + Arginyl-Alanyl-Threonine => alanine + arginine + threonine  (cytosol) Closed in the default model.

11. Metabolism (Formation/Degradation) of ArgArg (MAR10990)
   H2O + Arginyl-Arginine => 2 arginine  (cytosol) Closed in the default model.

12. Metabolism (Formation/Degradation) of ArgArgLys (MAR10991)
   2 H2O + Arginyl-Arginyl-Lysine => 2 arginine + lysine  (cytosol) Closed in the default model.

13. Metabolism (Formation/Degradation) of ArgArgMet (MAR10992)
   2 H2O + Arginyl-Arginyl-Metheonine => 2 arginine + methionine  (cytosol) Closed in the default model.

14. Metabolism (Formation/Degradation) of AspMetAsp (MAR11025)
   2 H2O + Aspartyl-Methionyl-Aspartate <=> 2 aspartate + methionine  (cytosol)

15. Metabolism (Formation/Degradation) of ArgCysGly (MAR10993)
   2 H2O + Arginyl-Cystinyl-Glycine => arginine + cysteine + glycine  (cytosol) Closed in the default model.

16. Metabolism (Formation/Degradation) of ArgCysSer (MAR10994)
   2 H2O + Arginyl-Cystinyl-Serine => arginine + cysteine + serine  (cytosol) Closed in the default model.

17. Metabolism (Formation/Degradation) of ArgGluGlu (MAR10995)
   2 H2O + Arginyl-Glutamyl-Glutamate => arginine + 2 glutamate  (cytosol) Closed in the default model.

18. Metabolism (Formation/Degradation) of ArgGluPro (MAR10996)
   2 H2O + Arginyl-Glutamyl-Proline => arginine + glutamate + proline  (cytosol) Closed in the default model.

19. Metabolism (Formation/Degradation) of ArgHisThr (MAR10998)
   2 H2O + Arginyl-Histidyl-Threonine => arginine + histidine + threonine  (cytosol) Closed in the default model.

20. Metabolism (Formation/Degradation) of ArgLeuPhe (MAR10999)
   2 H2O + Arginyl-Leucyl-Phenylalanine => arginine + leucine + phenylalanine  (cytosol) Closed in the default model.

21. Metabolism (Formation/Degradation) of ArgLysAsp (MAR11000)
   2 H2O + Arginyl-Lysyl-Aspartate => arginine + aspartate + lysine  (cytosol) Closed in the default model.

22. Metabolism (Formation/Degradation) of ArgPheArg (MAR11001)
   2 H2O + Arginyl-Phenylalanine-Arginine => 2 arginine + phenylalanine  (cytosol) Closed in the default model.

23. Metabolism (Formation/Degradation) of ArgProMet (MAR11002)
   2 H2O + Arginyl-Prolyl-Methionine => arginine + methionine + proline  (cytosol) Closed in the default model.

24. Metabolism (Formation/Degradation) of ArgProThr (MAR11003)
   2 H2O + Arginyl-Prolyl-Threonine => arginine + proline + threonine  (cytosol) Closed in the default model.

25. Metabolism (Formation/Degradation) of ArgSerSer (MAR11004)
   2 H2O + Arginyl-Seryl-Serine => arginine + 2 serine  (cytosol) Closed in the default model.

26. Metabolism (Formation/Degradation) of ArgtyrVal (MAR11005)
   2 H2O + Argtyrval => arginine + tyrosine + valine  (cytosol) Closed in the default model.

27. Metabolism (Formation/Degradation) of ArgValCys (MAR11006)
   2 H2O + Arginyl-Valyl-Cysteine => arginine + cysteine + valine  (cytosol) Closed in the default model.

28. Metabolism (Formation/Degradation) of ArgValTrp (MAR11007)
   2 H2O + Arginyl-Valyl-Tryptophan => arginine + tryptophan + valine  (cytosol) Closed in the default model.

29. Metabolism (Formation/Degradation) of TrpGlyLeu (MAR11177)
   tryptophan + Glycylleucine => H2O + Tryptophanyl-Glycyl-Leucine  (cytosol) Closed in the default model.

30. Metabolism (Formation/Degradation) of TrpGlyPhe (MAR11178)
   tryptophan + Glycyl-Phenylalanine => H2O + Tryptophanyl-Glycyl-Phenylalanine  (cytosol) Closed in the default model.

31. Metabolism (Formation/Degradation) of TrpProGly (MAR11188)
   tryptophan + L-Prolinylglycine => H+ + H2O + Tryptophanyl-Prolyl-Glycine  (cytosol) Closed in the default model.

32. Metabolism (Formation/Degradation) of AsnAsnArg (MAR11008)
   2 H2O + Asparaginyl-Asparaginyl-Arginine => arginine + 2 asparagine  (cytosol) Closed in the default model.

33. Metabolism (Formation/Degradation) of AsnCysCys (MAR11009)
   2 H2O + Asparaginyl-Cysteinyl-Cysteine => asparagine + 2 cysteine  (cytosol) Closed in the default model.

34. Metabolism (Formation/Degradation) of AsnMetPro (MAR11010)
   2 H2O + Asparaginyl-Methionyl-Proline => asparagine + methionine + proline  (cytosol) Closed in the default model.

35. Metabolism (Formation/Degradation) of AsnPheAsp (MAR11011)
   2 H2O + Asparaginyl-Phenylalanyl-Aspartate => asparagine + aspartate + phenylalanine  (cytosol) Closed in the default model.

36. Metabolism (Formation/Degradation) of AsnPheCys (MAR11012)
   2 H2O + Asparaginyl-Phenylalanyl-Cysteine => asparagine + cysteine + phenylalanine  (cytosol) Closed in the default model.

37. Metabolism (Formation/Degradation) of AsntyrGly (MAR11013)
   2 H2O + Asparaginyl-Tyrosyl-Glycine => asparagine + glycine + tyrosine  (cytosol) Closed in the default model.

38. Metabolism (Formation/Degradation) of AsntyrPhe (MAR11014)
   2 H2O + Asparaginyl-Tyrosyl-Phenylalanine => asparagine + phenylalanine + tyrosine  (cytosol) Closed in the default model.

39. Metabolism (Formation/Degradation) of AsntyrThr (MAR11015)
   2 H2O + Asparaginyl-Tyrosyl-Threonine => asparagine + threonine + tyrosine  (cytosol) Closed in the default model.

40. Metabolism (Formation/Degradation) of AspAlaArg (MAR11016)
   2 H2O + Asparaginyl-Alanyl-Arginine => alanine + arginine + aspartate  (cytosol) Closed in the default model.

41. Metabolism (Formation/Degradation) of AspAsnGlu (MAR11017)
   2 H2O + Aspartyl-Asparaginyl-Glutamate => asparagine + aspartate + glutamate  (cytosol) Closed in the default model.

42. Metabolism (Formation/Degradation) of AspGlu (MAR11018)
   H2O + Aspartyl-Glutamate => aspartate + glutamate  (cytosol) Closed in the default model.

43. Metabolism (Formation/Degradation) of AspGluPro (MAR11019)
   2 H2O + Aspartyl-Glutamyl-Proline => aspartate + glutamate + proline  (cytosol) Closed in the default model.

44. Metabolism (Formation/Degradation) of AspGluTrp (MAR11020)
   2 H2O + Aspartyl-Glutamyl-Tryptophan => aspartate + glutamate + tryptophan  (cytosol) Closed in the default model.

45. Metabolism (Formation/Degradation) of AspHisCys (MAR11021)
   2 H2O + Aspartyl-Histidyl-Cysteine => aspartate + cysteine + histidine  (cytosol) Closed in the default model.

46. Metabolism (Formation/Degradation) of AspHisPro (MAR11022)
   2 H2O + Aspartyl-Histidyl-Proline => aspartate + histidine + proline  (cytosol) Closed in the default model.

47. Metabolism (Formation/Degradation) of AspLysGlu (MAR11023)
   2 H2O + Aspartyl-Lysyl-Glutamate => aspartate + glutamate + lysine  (cytosol) Closed in the default model.

48. Metabolism (Formation/Degradation) of AspLysHis (MAR11024)
   2 H2O + Aspartyl-Lysyl-Histidine => aspartate + histidine + lysine  (cytosol) Closed in the default model.

49. Metabolism (Formation/Degradation) of AspProLys (MAR11026)
   2 H2O + Aspartyl-Prolyl-Lysine => aspartate + lysine + proline  (cytosol) Closed in the default model.

50. Metabolism (Formation/Degradation) of AspValAsn (MAR11027)
   2 H2O + Aspartyl-Valyl-Asparagine => asparagine + aspartate + valine  (cytosol) Closed in the default model.

51. Metabolism (Formation/Degradation) of CysAsnMet (MAR11028)
   2 H2O + Cystyl-Asparaginyl-Methionine => asparagine + cysteine + methionine  (cytosol) Closed in the default model.

52. Metabolism (Formation/Degradation) of CysAspPhe (MAR11029)
   2 H2O + Cystyl-Aspartyl-Phenylalanine => aspartate + cysteine + phenylalanine  (cytosol) Closed in the default model.

53. Metabolism (Formation/Degradation) of CysCys (MAR11030)
   H2O + Cystyl-Cysteine => 2 cysteine  (cytosol) Closed in the default model.

54. Metabolism (Formation/Degradation) of CysGlnMet (MAR11031)
   2 H2O + Cystyl-Glutaminyl-Methionine => cysteine + glutamine + methionine  (cytosol) Closed in the default model.

55. Metabolism (Formation/Degradation) of CysGluHis (MAR11032)
   2 H2O + Cystyl-Glutamyl-Histidine => cysteine + glutamate + histidine  (cytosol) Closed in the default model.

56. Metabolism (Formation/Degradation) of CysGluTrp (MAR11033)
   2 H2O + Cystyl-Glutamyl-Tryptophan => cysteine + glutamate + tryptophan  (cytosol) Closed in the default model.

57. Metabolism (Formation/Degradation) of CysLeuThr (MAR11034)
   2 H2O + Cystyl-Leucyl-Threonine => cysteine + leucine + threonine  (cytosol) Closed in the default model.

58. Metabolism (Formation/Degradation) of CysSerMet (MAR11035)
   2 H2O + Cystyl-Seryl-Methionine => cysteine + methionine + serine  (cytosol) Closed in the default model.

59. Metabolism (Formation/Degradation) of CystyrAsn (MAR11036)
   2 H2O + Cystyl-Tyrosyl-Asparagine => asparagine + cysteine + tyrosine  (cytosol) Closed in the default model.

60. Metabolism (Formation/Degradation) of GlnAsnGln (MAR11037)
   2 H2O + Glutaminyl-Asparaginyl-Glutamine => asparagine + 2 glutamine  (cytosol) Closed in the default model.

61. Metabolism (Formation/Degradation) of GlnHisHis (MAR11038)
   2 H2O + Glutaminyl-Histidyl-Histidine => glutamine + 2 histidine  (cytosol) Closed in the default model.

62. Metabolism (Formation/Degradation) of GlnHisLys (MAR11039)
   2 H2O + Glutaminyl-Histidyl-Lysine => glutamine + histidine + lysine  (cytosol) Closed in the default model.

63. Metabolism (Formation/Degradation) of GlnLysLys (MAR11040)
   2 H2O + Glutaminyl-Lysyl-Lysine => glutamine + 2 lysine  (cytosol) Closed in the default model.

64. Metabolism (Formation/Degradation) of GlnLysTrp (MAR11041)
   2 H2O + Glutaminyl-Lysyl-Tryptophan => glutamine + lysine + tryptophan  (cytosol) Closed in the default model.

65. Metabolism (Formation/Degradation) of GlnProGlu (MAR11042)
   2 H2O + Glutaminyl-Prolyl-Glutamate => glutamate + glutamine + proline  (cytosol) Closed in the default model.

66. Metabolism (Formation/Degradation) of GlnTrpGlu (MAR11043)
   2 H2O + Glutaminyl-Tryptophanyl-Glutamate => glutamate + glutamine + tryptophan  (cytosol) Closed in the default model.

67. Metabolism (Formation/Degradation) of GlntyrLeu (MAR11044)
   2 H2O + Glutaminyl-Tyrosyl-Leucine => glutamine + leucine + tyrosine  (cytosol) Closed in the default model.

68. Metabolism (Formation/Degradation) of GluArgLeu (MAR11045)
   2 H2O + Glutaminyl-Arginyl-Leucine => arginine + glutamate + leucine  (cytosol) Closed in the default model.

69. Metabolism (Formation/Degradation) of GluAsnLeu (MAR11046)
   2 H2O + Glutaminyl-Asparaginyl-Leucine => asparagine + glutamate + leucine  (cytosol) Closed in the default model.

70. Metabolism (Formation/Degradation) of GluGlu (MAR11047)
   H2O + Glutamyl-Glutamate => 2 glutamate  (cytosol) Closed in the default model.

71. Metabolism (Formation/Degradation) of GluIleLys (MAR11048)
   2 H2O + Glutamyl-Isoleucyl-Lysine => glutamate + isoleucine + lysine  (cytosol) Closed in the default model.

72. Metabolism (Formation/Degradation) of GluLeu (MAR11049)
   H2O + Glutamyl-Leucine => glutamate + leucine  (cytosol) Closed in the default model.

73. Metabolism (Formation/Degradation) of GluMet (MAR11050)
   H2O + Glutamyl-Methionine => glutamate + methionine  (cytosol) Closed in the default model.

74. Metabolism (Formation/Degradation) of GluMetHis (MAR11051)
   2 H2O + Glutamyl-Methioninyl-Histidine => glutamate + histidine + methionine  (cytosol) Closed in the default model.

75. Metabolism (Formation/Degradation) of GluThr (MAR11052)
   H2O + Glutamyl-Threonine => glutamate + threonine  (cytosol) Closed in the default model.

76. Metabolism (Formation/Degradation) of GluThrLys (MAR11053)
   2 H2O + Glutamyl-Threonyl-Lysine => glutamate + lysine + threonine  (cytosol) Closed in the default model.

77. Metabolism (Formation/Degradation) of GluTrpAla (MAR11054)
   2 H2O + Glutamyl-Tryptophanyl-Alanine => alanine + glutamate + tryptophan  (cytosol) Closed in the default model.

78. Metabolism (Formation/Degradation) of GlyHisAsn (MAR11055)
   2 H2O + Glycyl-Histidyl-Asparagine => asparagine + glycine + histidine  (cytosol) Closed in the default model.

79. Metabolism (Formation/Degradation) of GlyHisLys (MAR11056)
   2 H2O + Glycyl-Histidyl-Lysine => glycine + histidine + lysine  (cytosol) Closed in the default model.

80. Metabolism (Formation/Degradation) of GlyLysCys (MAR11057)
   2 H2O + Glycyl-Lysyl-Cysteine => cysteine + glycine + lysine  (cytosol) Closed in the default model.

81. Metabolism (Formation/Degradation) of GlyLysPhe (MAR11058)
   2 H2O + Glycyl-Lysyl-Phenylalanine => glycine + lysine + phenylalanine  (cytosol) Closed in the default model.

82. Metabolism (Formation/Degradation) of GlytyrLys (MAR11059)
   2 H2O + Glycyl-Tyrosyl-Lysine => glycine + lysine + tyrosine  (cytosol) Closed in the default model.

83. Metabolism (Formation/Degradation) of GlyValHis (MAR11060)
   2 H2O + Glycyl-Valyl-Histidine => glycine + histidine + valine  (cytosol) Closed in the default model.

84. Metabolism (Formation/Degradation) of HisArgCys (MAR11061)
   2 H2O + Histidyl-Arginyl-Cysteine => arginine + cysteine + histidine  (cytosol) Closed in the default model.

85. Metabolism (Formation/Degradation) of HisArgSer (MAR11062)
   2 H2O + Histidyl-Arginyl-Serine => arginine + histidine + serine  (cytosol) Closed in the default model.

86. Metabolism (Formation/Degradation) of HisAsp (MAR11063)
   H2O + Histidyl-Aspartate => aspartate + histidine  (cytosol) Closed in the default model.

87. Metabolism (Formation/Degradation) of HisCysCys (MAR11064)
   2 H2O + Histidyl-Cystyl-Cysteine => 2 cysteine + histidine  (cytosol) Closed in the default model.

88. Metabolism (Formation/Degradation) of HisGlnAla (MAR11065)
   2 H2O + Histidyl-Glutaminyl-Alanine => alanine + glutamine + histidine  (cytosol) Closed in the default model.

89. Metabolism (Formation/Degradation) of HisGlu (MAR11066)
   H2O + Histidyl-Glutamate => glutamate + histidine  (cytosol) Closed in the default model.

90. Metabolism (Formation/Degradation) of HisGluGln (MAR11067)
   2 H2O + Histidyl-Glutamyl-Glutamine => glutamate + glutamine + histidine  (cytosol) Closed in the default model.

91. Metabolism (Formation/Degradation) of HisGlyLys (MAR11068)
   2 H2O + Histidyl-Lysyl-Lysine => glycine + histidine + lysine  (cytosol) Closed in the default model.

92. Metabolism (Formation/Degradation) of HisHisLys (MAR11069)
   2 H2O + Histidyl-Histidyl-Lysine => 2 histidine + lysine  (cytosol) Closed in the default model.

93. Metabolism (Formation/Degradation) of HisLysAla (MAR11070)
   2 H2O + Histidyl-Lysyl-Alanine => alanine + histidine + lysine  (cytosol) Closed in the default model.

94. Metabolism (Formation/Degradation) of HisLysGlu (MAR11071)
   2 H2O + Histidyl-Lysyl-Glutamate => glutamate + histidine + lysine  (cytosol) Closed in the default model.

95. Metabolism (Formation/Degradation) of HisLysIle (MAR11072)
   2 H2O + Histidyl-Lysyl-Isoleucine => histidine + isoleucine + lysine  (cytosol) Closed in the default model.

96. Metabolism (Formation/Degradation) of HisLysThr (MAR11073)
   2 H2O + Histidyl-Lysyl-Threonine => histidine + lysine + threonine  (cytosol) Closed in the default model.

97. Metabolism (Formation/Degradation) of HisLysVal (MAR11074)
   2 H2O + Histidyl-Lysyl-Valine => histidine + lysine + valine  (cytosol) Closed in the default model.

98. Metabolism (Formation/Degradation) of HisMet (MAR11075)
   H2O + Histidyl-Methionine => histidine + methionine  (cytosol) Closed in the default model.

99. Metabolism (Formation/Degradation) of HisMetGln (MAR11076)
   2 H2O + Histidyl-Methionyl-Glutamine => glutamine + histidine + methionine  (cytosol) Closed in the default model.

100. Metabolism (Formation/Degradation) of HisPheArg (MAR11077)
   2 H2O + Histidyl-Phenylalanyl-Arginine => arginine + histidine + phenylalanine  (cytosol) Closed in the default model.

101. Metabolism (Formation/Degradation) of HisProLys (MAR11078)
   2 H2O + Histidyl-Prolyl-Lysine => histidine + lysine + proline  (cytosol) Closed in the default model.

102. Metabolism (Formation/Degradation) of HisTrpHis (MAR11079)
   2 H2O + Histidyl-Tryptophanyl-Histidine => 2 histidine + tryptophan  (cytosol) Closed in the default model.

103. Metabolism (Formation/Degradation) of IleArgIle (MAR11080)
   2 H2O + Isoleucyl-Arginyl-Isoleucine => arginine + 2 isoleucine  (cytosol) Closed in the default model.

104. Metabolism (Formation/Degradation) of IleAsnHis (MAR11081)
   2 H2O + Isoleucyl-Asparaginyl-Histidine => asparagine + histidine + isoleucine  (cytosol) Closed in the default model.

105. Metabolism (Formation/Degradation) of IleAsp (MAR11082)
   H2O + Isolecyl-Aspartate => aspartate + isoleucine  (cytosol) Closed in the default model.

106. Metabolism (Formation/Degradation) of IleGlnGlu (MAR11083)
   2 H2O + Isolecyl-Glutaminyl-Glutamate => glutamate + glutamine + isoleucine  (cytosol) Closed in the default model.

107. Metabolism (Formation/Degradation) of IleGlyArg (MAR11084)
   2 H2O + Isolecyl-Glycyl-Arginine => arginine + glycine + isoleucine  (cytosol) Closed in the default model.

108. Metabolism (Formation/Degradation) of IleProLys (MAR11085)
   2 H2O + Isolecyl-Prolyl-Lysine => isoleucine + lysine + proline  (cytosol) Closed in the default model.

109. Metabolism (Formation/Degradation) of IleSerArg (MAR11086)
   2 H2O + Isolecyl-Seryl-Arginine => arginine + isoleucine + serine  (cytosol) Closed in the default model.

110. Metabolism (Formation/Degradation) of IleTrptyr (MAR11087)
   2 H2O + Isolecyl-Tryptophanyl-Tyrosine => isoleucine + tryptophan + tyrosine  (cytosol) Closed in the default model.

111. Metabolism (Formation/Degradation) of LeuAlaArg (MAR11088)
   2 H2O + Leucyl-Alanyl-Arginine => alanine + arginine + leucine  (cytosol) Closed in the default model.

112. Metabolism (Formation/Degradation) of LeuAsnAsp (MAR11089)
   2 H2O + Leucyl-Asparaginyl-Aspartate => asparagine + aspartate + leucine  (cytosol) Closed in the default model.

113. Metabolism (Formation/Degradation) of LeuAspLys (MAR11090)
   2 H2O + Leucyl-Aspartyl-Lysine => aspartate + leucine + lysine  (cytosol) Closed in the default model.

114. Metabolism (Formation/Degradation) of LeuLeuTrp (MAR11091)
   2 H2O + Leucyl-Leucyl-Tryptophan => 2 leucine + tryptophan  (cytosol) Closed in the default model.

115. Metabolism (Formation/Degradation) of LeuPro (MAR11092)
   H2O + Leucyl-Proline => leucine + proline  (cytosol) Closed in the default model.

116. Metabolism (Formation/Degradation) of LeuProArg (MAR11093)
   2 H2O + Leucyl-Prolyl-Arginine => arginine + leucine + proline  (cytosol) Closed in the default model.

117. Metabolism (Formation/Degradation) of LeuSerTrp (MAR11094)
   2 H2O + Leucyl-Seryl-Tryptophan => leucine + serine + tryptophan  (cytosol) Closed in the default model.

118. Metabolism (Formation/Degradation) of LeuTrp (MAR11095)
   H2O + Leucyl-Tryptophan => leucine + tryptophan  (cytosol) Closed in the default model.

119. Metabolism (Formation/Degradation) of LeuTrpArg (MAR11096)
   2 H2O + Leucyl-Tryptophanyl-Arginine => arginine + leucine + tryptophan  (cytosol) Closed in the default model.

120. Metabolism (Formation/Degradation) of Leutyrtyr (MAR11097)
   2 H2O + Leucyl-Tyrosyl-Tyrosine => leucine + 2 tyrosine  (cytosol) Closed in the default model.

121. Metabolism (Formation/Degradation) of LeuVal (MAR11098)
   H2O + Leucyl-Valine => leucine + valine  (cytosol) Closed in the default model.

122. Metabolism (Formation/Degradation) of LysArgLeu (MAR11099)
   H+ + 2 H2O + Lysyl-Arginyl-Leucine => arginine + leucine + lysine  (cytosol) Closed in the default model.

123. Metabolism (Formation/Degradation) of LysCysHis (MAR11100)
   2 H2O + Lysyl-Cysteinyl-Histidine => cysteine + histidine + lysine  (cytosol) Closed in the default model.